# Ubiquinone and other terpenoid-quinone biosynthesis - Rickettsia amblyommatis GAT-30V
KEGG pathway ram00130
Organism: Rickettsia amblyommatis GAT-30V (Prokaryotes > Bacteria > Alphaproteobacteria > Rickettsia)
Derived from the reference map by orthology, which does not show that the pathway is active here.
Class: Metabolism > Metabolism of cofactors and vitamins

Ubiquinone (UQ), also called coenzyme Q, and plastoquinone (PQ) are electron carriers in oxidative phosphorylation and photosynthesis, respectively. The quinoid nucleus of ubiquinone is derived from the shikimate pathway; 4-hydroxybenzoate is directly formed from chorismate in bacteria, while it can be formed from either chorismate or tyrosine in yeast. The following biosynthesis of terpenoid moiety involves reactions of prenylation, decarboxylation, and three hydroxylations alternating with three methylations. The order of these reactions are somewhat different between bacteria and yeast. Phylloquinone (vitamin K1), menaquinone (vitamin K2), and tocopherol (vitamin E) are fat-soluble vitamins. Phylloquinone is a compound present in all photosynthetic plants serving as a cofactor for photosystem I-mediated electron transport. Menaquinone is an obligatory component of the electron-transfer pathway in bacteria.

Ubiquinone biosynthesis, prokaryotes, chorismate (+ polyprenyl-PP) => ubiquinol (module M00117, partly present):
1. Chorismate <=> 4-Hydroxybenzoate. Reaction R01302. No gene is listed for this step.
2. 4-Hydroxybenzoate + all-trans-Polyprenyl diphosphate => 4-Hydroxy-3-polyprenylbenzoate. all-trans-Polyprenyl diphosphate + 4-Hydroxybenzoate <=> 4-Hydroxy-3-polyprenylbenzoate + Diphosphate (R05000, EC 2.5.1.39). Catalysed by 4-hydroxybenzoate polyprenyltransferase: ubiA (MCE_06840).
3. 4-Hydroxy-3-polyprenylbenzoate => 2-Polyprenylphenol. 2-Polyprenylphenol + CO2 <=> 4-Hydroxy-3-polyprenylbenzoate (R04985, EC 4.1.1.98). Catalysed by 4-hydroxy-3-polyprenylbenzoate decarboxylase: MCE_07985; flavin prenyltransferase: MCE_05165.
4. 2-Polyprenylphenol => 2-Polyprenyl-6-hydroxyphenol. Reaction R08768. No gene is listed for this step.
5. 2-Polyprenyl-6-hydroxyphenol => 2-Polyprenyl-6-methoxyphenol. 2-Polyprenyl-6-hydroxyphenol + S-Adenosyl-L-methionine <=> 2-Polyprenyl-6-methoxyphenol + S-Adenosyl-L-homocysteine (R08769, EC 2.1.1.222). Catalysed by 2-polyprenyl-6-hydroxyphenyl methylase / 3-demethylubiquinone-9 3-methyltransferase: MCE_06330.
6. 2-Polyprenyl-6-methoxyphenol => 2-Methoxy-6-all-trans-polyprenyl-1,4-benzoquinol. 2-Polyprenyl-6-methoxyphenol + Oxygen <=> 2-Methoxy-6-all-trans-polyprenyl-1,4-benzoquinol + H2O (R12658, EC 1.14.13.-). Catalysed by 2-octaprenyl-6-methoxyphenol hydroxylase: MCE_04920.
7. 2-Methoxy-6-all-trans-polyprenyl-1,4-benzoquinol => 5-Methoxy-2-methyl-3-(all-trans-polyprenyl)benzene-1,4-diol. S-Adenosyl-L-methionine + 2-Methoxy-6-all-trans-polyprenyl-1,4-benzoquinol <=> S-Adenosyl-L-homocysteine + 5-Methoxy-2-methyl-3-(all-trans-polyprenyl)benzene-1,4-diol (R09737, EC 2.1.1.201). Catalysed by demethylmenaquinone methyltransferase / 2-methoxy-6-polyprenyl-1,4-benzoquinol methylase: ubiE (MCE_06760).
8. 5-Methoxy-2-methyl-3-(all-trans-polyprenyl)benzene-1,4-diol => 3-Demethylubiquinol. 5-Methoxy-2-methyl-3-(all-trans-polyprenyl)benzene-1,4-diol + Reduced acceptor + Oxygen <=> 3-Demethylubiquinol + Acceptor + H2O (R12067, EC 1.14.99.60). Catalysed by 3-demethoxyubiquinol 3-hydroxylase: MCE_01895.
9. 3-Demethylubiquinol => Ubiquinol. S-Adenosyl-L-methionine + 3-Demethylubiquinol <=> S-Adenosyl-L-homocysteine + Ubiquinol (R12657, EC 2.1.1.64). Catalysed by 2-polyprenyl-6-hydroxyphenyl methylase / 3-demethylubiquinone-9 3-methyltransferase: MCE_06330.

Further reactions:
Demethylmenaquinol => Menaquinol. Demethylmenaquinol + S-Adenosyl-L-methionine <=> Menaquinol + S-Adenosyl-L-homocysteine (R09736, EC 2.1.1.163). Catalysed by demethylmenaquinone methyltransferase / 2-methoxy-6-polyprenyl-1,4-benzoquinol methylase: ubiE.
Links 2-Polyprenyl-3-methyl-6-methoxy-1,4-benzoquinone and 2-Polyprenyl-3-methyl-5-hydroxy-6-methoxy-1,4-benzoquinone. 2-Polyprenyl-3-methyl-6-methoxy-1,4-benzoquinone + Reduced acceptor + Oxygen <=> 2-Polyprenyl-3-methyl-5-hydroxy-6-methoxy-1,4-benzoquinone + Acceptor + H2O (R08775, EC 1.14.13.-). Catalysed by 3-demethoxyubiquinol 3-hydroxylase: MCE_01895.
2-Polyprenyl-6-methoxyphenol + Oxygen <=> 2-Polyprenyl-6-methoxy-1,4-benzoquinone + H2O (R08773, EC 1.14.13.-). Catalysed by 2-octaprenyl-6-methoxyphenol hydroxylase: MCE_04920.
2-Polyprenyl-6-methoxy-1,4-benzoquinone + S-Adenosyl-L-methionine <=> 2-Polyprenyl-3-methyl-6-methoxy-1,4-benzoquinone + S-Adenosyl-L-homocysteine (R08774). Catalysed by demethylmenaquinone methyltransferase / 2-methoxy-6-polyprenyl-1,4-benzoquinol methylase: ubiE.
